# Carbon fixation pathways in prokaryotes - Helicobacter pylori PeCan18
KEGG pathway hca00720
Organism: Helicobacter pylori PeCan18 (Prokaryotes > Bacteria > Campylobacterota > Helicobacter)
Projected from a reference pathway through KEGG orthologs, so not all of it need apply to this organism.
Class: Metabolism > Energy metabolism

Carbon fixation is an important pathway for autotrophs living in various environments. Plants and cyanobacteria fix CO2 as organic compounds using solar energy mainly by the reductive pentose phosphate cycle (also called Calvin cycle, Calvin-Benson cycle, or Calvin-Benson-Bassham cycle). There are, at least, five additional carbon fixation pathways known to exist in autotrophic bacteria and archaea, which differ in reducing compounds, energy source, and oxygen sensitivity of enzymes. (i) The reductive citric acid cycle (Arnon-Buchanan cycle) is found in microaerophiles and anaerobes, such as green sulfur bacteria. In one complete turn of this cycle, four molecules of CO2 are fixed by the enzymes that are sensitive to oxygen, resulting in the production of one molecule of oxaloacetate, which is itself an intermediate of the cycle. (ii) The reductive acetyl-CoA pathway (Wood-Ljungdahl pathway) is found in strictly anaerobic bacteria and archaea (Proteobacteria, Planctomycetes, Spirochaetes, and Euryarchaeota), some of which are methane-forming. A bifunctional enzyme, carbon monoxide dehydrogenase/acetyl-CoA synthase, catalyzes the reactions from CO2 to CO and from CO2 to a methyl group, and then to generate acetyl-CoA. (iii) The 3-hydroxypropionate bicycle is found in some green non-sulphur bacteria of the family Chloroflexaceae. In one complete turn of this bicycle, three molecules of bicarbonate are converted into one molecule of pyruvate. In addition, this bicycle provides the secondary benefit of useful intermediates for biosynthesis: acetyl-CoA, glyoxylate, and succinyl-CoA. (iv) The hydroxypropionate-hydroxybutyrate cycle is found in aerobic Crenarchaeota, Acidianus, Metallosphaera, and Sulfolobales. Some of the intermediates and the carboxylation reactions are the same as in the 3-hydroxypropionate bicycle. One complete turn of this cycle generates two molecules of acetyl-CoA, one of which is reutilized in the the cycle and the other is removed for cell material biosynthesis. (v) The dicarboxylate-hydroxybutyrate cycle was named after its intermediates: succinate (a kind of dicarboxylate) and hydroxybutyrate. This cycle has been found only in Ignicoccus hospitals, a strictly anaerobic hyperthermophilic archaea. Recent genome study suggests that this cycle may exist in Desulfurococcales (to which Ignicoccus belongs) and Thermoproteales (a taxon close to the origin of archaea). The first half of the cycle, from acetyl-CoA to succinate-CoA, corresponds to the reductive citric acid cycle and the latter half of the cycle, from succinate-CoA to two molecules of acetyl-CoA, corresponds to the hydroxypropionate-hydroxybutyrate cycle.

Phosphate acetyltransferase-acetate kinase pathway, acetyl-CoA => acetate (module M00579, complete in this genome)
1. Acetyl-CoA <=> Acetyl phosphate. Acetyl-CoA + Orthophosphate <=> CoA + Acetyl phosphate (R00230, EC 2.3.1.8). Catalysed by phosphate acetyltransferase: HPPC18_04445.
2. Acetyl phosphate <=> Acetate. ATP + Acetate <=> ADP + Acetyl phosphate (R00315, EC 2.7.2.1). Catalysed by acetate kinase: HPPC18_04440.

Reductive citrate cycle (Arnon-Buchanan cycle) (module M00173, partly present)
1. Acetyl-CoA => Pyruvate. 2 Reduced ferredoxin + Acetyl-CoA + CO2 + 2 H+ <=> 2 Oxidized ferredoxin + Pyruvate + CoA (R01196, EC 1.2.7.1, 1.2.7.11). Catalysed by pyruvate ferredoxin oxidoreductase alpha subunit: porA (HPPC18_05505); pyruvate ferredoxin oxidoreductase beta subunit: HPPC18_05510; pyruvate ferredoxin oxidoreductase delta subunit: porD (HPPC18_05500); pyruvate ferredoxin oxidoreductase gamma subunit: HPPC18_05495; 2-oxoglutarate/2-oxoacid ferredoxin oxidoreductase subunit alpha: oorA (HPPC18_02835); 2-oxoglutarate/2-oxoacid ferredoxin oxidoreductase subunit beta: oorB (HPPC18_02840). Alternatively: Pyruvate + CoA + Oxidized flavodoxin <=> Acetyl-CoA + CO2 + Reduced flavodoxin (R10866, EC 1.2.8.1). Catalysed by pyruvate synthase (flavodoxin) subunit D: porD.
2. Pyruvate => Phosphoenolpyruvate. ATP + Pyruvate + H2O <=> AMP + Phosphoenolpyruvate + Orthophosphate (R00199, EC 2.7.9.2). Catalysed by pyruvate, water dikinase: HPPC18_00620.
3. Phosphoenolpyruvate => Oxaloacetate. Reaction R00345. No gene is listed for this step.
4. Oxaloacetate => (S)-Malate. Reaction R00342. No gene is listed for this step.
5. (S)-Malate <=> Fumarate. (S)-Malate <=> Fumarate + H2O (R01082, EC 4.2.1.2). Catalysed by fumarate hydratase, class II: fumC (HPPC18_06625).
6. Fumarate <=> Succinate. Quinone + Succinate <=> Hydroquinone + Fumarate (R02164, EC 1.3.5.1). Catalysed by succinate dehydrogenase flavoprotein subunit: HPPC18_00955; succinate dehydrogenase iron-sulfur subunit: frdB (HPPC18_00950); succinate dehydrogenase subunit C: HPPC18_00960.
7. Succinate => Succinyl-CoA. Reaction R00405. No gene is listed for this step.
8. Succinyl-CoA => 2-Oxoglutarate. 2 Reduced ferredoxin + Succinyl-CoA + CO2 + 2 H+ <=> 2 Oxidized ferredoxin + 2-Oxoglutarate + CoA (R01197, EC 1.2.7.11, 1.2.7.3). Catalysed by 2-oxoglutarate/2-oxoacid ferredoxin oxidoreductase subunit alpha: oorA; 2-oxoglutarate/2-oxoacid ferredoxin oxidoreductase subunit beta: oorB; 2-oxoglutarate ferredoxin oxidoreductase subunit delta: oorD (HPPC18_02830); 2-oxoglutarate ferredoxin oxidoreductase subunit gamma: oorC (HPPC18_02845).
9. 2-Oxoglutarate => Isocitrate. Isocitrate + NADP+ <=> 2-Oxoglutarate + CO2 + NADPH + H+ (R00267, EC 1.1.1.42). Catalysed by isocitrate dehydrogenase: HPPC18_00120.
10. Isocitrate => cis-Aconitate. Isocitrate <=> cis-Aconitate + H2O (R01900, EC 4.2.1.3). Catalysed by aconitate hydratase 2 / 2-methylisocitrate dehydratase: HPPC18_03855.
11. cis-Aconitate => Citrate. Citrate <=> cis-Aconitate + H2O (R01325, EC 4.2.1.3). Catalysed by aconitate hydratase 2 / 2-methylisocitrate dehydratase: HPPC18_03855.
12. Citrate => (3S)-Citryl-CoA. Reaction R01322. No gene is listed for this step.
13. (3S)-Citryl-CoA => Oxaloacetate + Acetyl-CoA. Reaction R00354. No gene is listed for this step.

Further reactions
  Acetyl-CoA => Malonyl-CoA. ATP + Acetyl-CoA + HCO3- <=> ADP + Orthophosphate + Malonyl-CoA (R00742, EC 6.4.1.2). Catalysed by acetyl-CoA carboxylase, biotin carboxylase subunit: HPPC18_05365; acetyl-CoA carboxylase carboxyl transferase subunit alpha: HPPC18_02670; acetyl-CoA carboxylase carboxyl transferase subunit beta: HPPC18_04675; acetyl-CoA carboxylase biotin carboxyl carrier protein: HPPC18_05360.
  Acetoacetyl-CoA => Acetyl-CoA. 2 Acetyl-CoA <=> CoA + Acetoacetyl-CoA (R00238, EC 2.3.1.9). Catalysed by acetyl-CoA C-acetyltransferase: HPPC18_03410.
  10-Formyltetrahydrofolate => 5,10-Methenyltetrahydrofolate. 5,10-Methenyltetrahydrofolate + H2O <=> 10-Formyltetrahydrofolate + H+ (R01655, EC 3.5.4.9). Catalysed by methylenetetrahydrofolate dehydrogenase (NADP+) / methenyltetrahydrofolate cyclohydrolase: HPPC18_02770.
  5,10-Methenyltetrahydrofolate => 5,10-Methylenetetrahydrofolate. 5,10-Methylenetetrahydrofolate + NADP+ <=> 5,10-Methenyltetrahydrofolate + NADPH (R01220, EC 1.5.1.5). Catalysed by methylenetetrahydrofolate dehydrogenase (NADP+) / methenyltetrahydrofolate cyclohydrolase: HPPC18_02770.

Modules complete in this genome
  Phosphate acetyltransferase-acetate kinase pathway, acetyl-CoA => acetate (M00579)
